Threonine and Lysine Metabolism in an organism or community that the file does not name
Subsystem of SRR9206505.asm1 (Gibbons-Lab/2021_microbiome_course_data), a genome-scale metabolic model of an organism or community that the file does not name. It holds 16 reactions and 22 genes.
The model file names no subsystems; reactions are grouped by the subsystem or pathway that their identifiers have in BiGG, VMH, KEGG or MetaCyc, so a group may be only a fragment of its pathway.

1. Aspartate kinase, EC 2.7.2.4
   L-Aspartate + ATP ⇌ 4-Phospho-L-aspartate + ADP  (cytosol)
   Genes: k141_32_20 or k141_65_6

2. Aspartate-semialdehyde dehydrogenase, EC 1.2.1.11
   L-Aspartate 4-semialdehyde + NADP+ + Phosphate ⇌ 4-Phospho-L-aspartate + H+ + NADPH  (cytosol)
   Genes: k141_31_286

3. L-allo-threonine dehydrogenase, EC 1.1.1.381
   L-Allo-threonine + NADP+ ⇌ L-2-Amino-3-oxobutanoate + H+ + NADPH  (cytosol)
   Genes: k141_17_69

4. Homoserine dehydrogenase (NADPH), EC 1.1.1.3
   L-Homoserine + NADP+ ⇌ L-Aspartate 4-semialdehyde + H+ + NADPH  (cytosol)
   Genes: k141_65_6

5. Dihydrodipicolinate synthase
   L-Aspartate 4-semialdehyde + Pyruvate → 2,3-Dihydrodipicolinate + 2 H2O + H+  (cytosol)
   Genes: k141_61_4

6. Dihydrodipicolinate reductase (NADPH), EC 1.3.1.26
   2,3-Dihydrodipicolinate + H+ + NADPH → NADP+ + 2,3,4,5-Tetrahydrodipicolinate  (cytosol)
   Genes: k141_55_53

7. Tetrahydrodipicolinate succinylase, EC 2.3.1.117
   H2O + Succinyl-CoA + 2,3,4,5-Tetrahydrodipicolinate → CoA + N-Succinyl-2-L-amino-6-oxoheptanedioate  (cytosol)
   Genes: k141_21_59 or k141_32_130

8. Succinyldiaminopimelate transaminase, EC 2.6.1.17
   2-Oxoglutarate + N-Succinyl-LL-2,6-diaminoheptanedioate ⇌ L-Glutamate + N-Succinyl-2-L-amino-6-oxoheptanedioate  (cytosol)
   Genes: k141_31_24 or k141_31_411 or k141_44_6 or k141_65_23 or k141_72_229 or k141_9_87

9. Homoserine kinase, EC 2.7.1.39
   ATP + L-Homoserine → ADP + H+ + O-Phospho-L-homoserine  (cytosol)

10. Threonine synthase, EC 4.2.3.1
   H2O + O-Phospho-L-homoserine → Phosphate + L-Threonine  (cytosol)
   Genes: k141_65_8

11. Threonine aldolase, EC 4.1.2.48, 4.1.2.5
   L-Threonine → Acetaldehyde + Glycine  (cytosol)
   Genes: k141_34_15 or k141_4_4 or k141_8_346

12. Succinyl-diaminopimelate desuccinylase, EC 3.5.1.18
   H2O + N-Succinyl-LL-2,6-diaminoheptanedioate → LL-2,6-Diaminoheptanedioate + Succinate  (cytosol)
   Genes: k141_16_151

13. Diaminopimelate epimerase, EC 5.1.1.7
   LL-2,6-Diaminoheptanedioate ⇌ Meso-2,6-Diaminoheptanedioate  (cytosol)
   Genes: k141_8_104

14. Diaminopimelate decarboxylase, EC 4.1.1.20
   Meso-2,6-Diaminoheptanedioate + H+ → CO2 + L-Lysine  (cytosol)
   Genes: k141_32_19

15. Lysine decarboxylase, EC 4.1.1.18
   H+ + L-Lysine → 1,5-Diaminopentane + CO2  (cytosol)
   Genes: k141_66_233

16. L-allo-Threonine Aldolase
   L-Allo-threonine → Acetaldehyde + Glycine  (cytosol)
   Genes: k141_34_15 or k141_8_346

Genes: k141_31_286, k141_32_20, k141_65_6, k141_17_69, k141_32_19, k141_8_104, k141_55_53, k141_61_4, k141_66_233, k141_16_151, k141_31_24, k141_31_411, k141_44_6, k141_65_23, k141_72_229, k141_9_87, k141_21_59, k141_32_130, k141_34_15, k141_4_4, k141_8_346, k141_65_8